output_orthofinder_from_UTI89 (PaulineGHG/aucomana): lipoprotein posttranslational modification
Organism: an organism or community that the file does not name
4 reactions and 4 genes.

- an L-1-phosphatidyl-sn-glycerol + a [prolipoprotein]-L-cysteine → sn-glycerol 1-phosphate + H+ + a [prolipoprotein]-S-1,2-diacyl-sn-glyceryl-L-cysteine in the cytosol. phosphatidylglycerol-prolipoprotein diacylglyceryl transferase, encoded by ECIAI1_2936.
- a [prolipoprotein]-S-1,2-diacyl-sn-glyceryl-L-cysteine + H2O → an (S-diacyl-sn-glyceryl)-L-cysteinyl-[apolipoprotein] + a lipoprotein signal peptide in the cytosol. lipoprotein signal peptidase, encoded by ECIAI1_0028.
- an (S-diacyl-sn-glyceryl)-L-cysteinyl-[apolipoprotein] + a phosphoglyceride → an N-acyl-(S-diacyl-sn-glyceryl)-L-cysteinyl-[lipoprotein] + a 1-lyso-phospholipid + H+ in the cytosol. apolipoprotein N-acyltransferase, encoded by ECIAI1_0641.
- a lipoprotein signal peptide + H2O → a peptide in the cytosol. protease IV, a signal peptide peptidase, encoded by ECIAI1_1829.

Genes: ECIAI1_0028, ECIAI1_0641, ECIAI1_2936, ECIAI1_1829